One subsystem of Prokaryote_Universal (emmamglass/reconstructor), a genome-scale metabolic model of an organism or community that the file does not name: 8 reactions.
The model file names no subsystems; reactions are grouped by the subsystem or pathway that their identifiers have in BiGG, VMH, KEGG or MetaCyc, so a group may be only a fragment of its pathway.

1. rxn41159_c
   2 ATP + L-Serine + L-Phenylalanine → 2 ADP + 2 Phosphate + 2 H+ + 3-benzyl-6-(hydroxymethyl)-DKP  (cytosol)

2. cyclo(L-Phe-L-Ser) monooxygenase
   2 O2 + 2 Red-NADPH-Hemoprotein-Reductases + 3-benzyl-6-(hydroxymethyl)-DKP ⇌ 2 H2O + 2 H+ + 2 Flavin + 3-benzyl-3,6-dihydroxy-6-(hydroxymethyl)-DKP  (cytosol)

3. 3-benzyl-3,6-dihydroxy-6-(hydroxymethyl)-diketopiperazine glutathione S-transferase
   2 GSH + 3-benzyl-3,6-dihydroxy-6-(hydroxymethyl)-DKP ⇌ 2 H2O + 3-benzyl-3,6 -bis(glutathione)- 6-(hydroxymethyl)-DKP  (cytosol)

4. 3-benzyl-3,6 -bis(glutathione)- 6-(hydroxymethyl)-diketopiperazine gamma-glutamyltransferase
   3-benzyl-3,6 -bis(glutathione)- 6-(hydroxymethyl)-DKP → 2 5-Oxoproline + 3-benzyl-3,6 -bis(cysteinylglycine)- 6-(hydroxymethyl)-DKP  (cytosol)

5. rxn48329_c
   2 H2O + 3-benzyl-3,6 -bis(cysteinylglycine)- 6-(hydroxymethyl)-DKP ⇌ 2 Glycine + 3-benzyl-3,6 -bis(cysteinyl)- 6-(hydroxymethyl)-DKP  (cytosol)

6. rxn41968_c
   2 H2O + 3-benzyl-3,6 -bis(cysteinyl)- 6-(hydroxymethyl)-DKP → 2 NH3 + 2 Pyruvate + 3-benzyl-3,6 -disulfanyl- 6-(hydroxymethyl)-DKP  (cytosol)

7. FAD-dependent 3-benzyl-3,6 -dithio-6-(hydroxymethyl)-diketopiperazine dithiol oxidase, EC 1.8.3.2
   O2 + 3-benzyl-3,6 -disulfanyl- 6-(hydroxymethyl)-DKP ⇌ H2O2 + 3-benzyl-3,6 -disulfide-6-(hydroxymethyl)-DKP  (cytosol)

8. rxn46976_c
   S-Adenosyl-L-methionine + N-desmethyl-gliotoxin ⇌ S-Adenosyl-homocysteine + H+ + gliotoxin  (cytosol)

Subsystem: gliotoxin biosynthesis